Pathway: Metabolic pathways - Gluconacetobacter diazotrophicus PA1 5 (JGI) (part 2 of 7)
KEGG pathway gdj01100
Organism: Gluconacetobacter diazotrophicus PA1 5 (JGI) (Prokaryotes > Bacteria > Alphaproteobacteria > Gluconacetobacter)
Derived from the reference map by orthology, which does not show that the pathway is active here.

## Cobalamin biosynthesis, cobyrinate a,c-diamide => cobalamin (module M00122, complete in this genome)
6. New starting compound: Dimethylbenzimidazole <=> N1-(5-Phospho-alpha-D-ribosyl)-5,6-dimethylbenzimidazole. Nicotinate D-ribonucleotide + Dimethylbenzimidazole <=> Nicotinate + N1-(5-Phospho-alpha-D-ribosyl)-5,6-dimethylbenzimidazole + H+ (R04148, EC 2.4.2.21). Catalysed by nicotinate-nucleotide--dimethylbenzimidazole phosphoribosyltransferase: Gdia_1171.
7. N1-(5-Phospho-alpha-D-ribosyl)-5,6-dimethylbenzimidazole <=> alpha-Ribazole. N1-(5-Phospho-alpha-D-ribosyl)-5,6-dimethylbenzimidazole + H2O <=> alpha-Ribazole + Orthophosphate (R04594, EC 3.1.3.73). Catalysed by alpha-ribazole phosphatase: Gdia_1343, Gdia_1834.
8. Adenosine-GDP-cobinamide + alpha-Ribazole <=> Cobamide coenzyme. Cobamide coenzyme + GMP <=> Adenosine-GDP-cobinamide + alpha-Ribazole (R05223, EC 2.7.8.26). Catalysed by adenosylcobinamide-GDP ribazoletransferase: Gdia_1172.

## Pimeloyl-ACP biosynthesis, BioC-BioH pathway, malonyl-ACP => pimeloyl-ACP (module M00572, complete in this genome)
1. Malonyl-[acyl-carrier protein] <=> Malonyl-[acp] methyl ester. S-Adenosyl-L-methionine + Malonyl-[acyl-carrier protein] <=> S-Adenosyl-L-homocysteine + Malonyl-[acp] methyl ester (R09543, EC 2.1.1.197). Catalysed by malonyl-CoA O-methyltransferase: Gdia_0144.
2. Malonyl-[acp] methyl ester <=> 3-Ketoglutaryl-[acp] methyl ester. Malonyl-[acp] methyl ester + Malonyl-[acyl-carrier protein] <=> 3-Ketoglutaryl-[acp] methyl ester + CO2 + Acyl-carrier protein (R10115, EC 2.3.1.179). Catalysed by 3-oxoacyl-[acyl-carrier-protein] synthase II: Gdia_0997, Gdia_3408.
3. 3-Ketoglutaryl-[acp] methyl ester <=> 3-Hydroxyglutaryl-[acp] methyl ester. 3-Ketoglutaryl-[acp] methyl ester + NADPH + H+ <=> 3-Hydroxyglutaryl-[acp] methyl ester + NADP+ (R10116, EC 1.1.1.100). Catalysed by 3-oxoacyl-[acyl-carrier protein] reductase: Gdia_0886, Gdia_1121, Gdia_2299, Gdia_3406, Gdia_3514.
4. 3-Hydroxyglutaryl-[acp] methyl ester <=> Enoylglutaryl-[acp] methyl ester. 3-Hydroxyglutaryl-[acp] methyl ester <=> Enoylglutaryl-[acp] methyl ester + H2O (R10117, EC 4.2.1.59). Catalysed by 3-hydroxyacyl-[acyl-carrier-protein] dehydratase: Gdia_0362.
5. Enoylglutaryl-[acp] methyl ester <=> Glutaryl-[acp] methyl ester. Enoylglutaryl-[acp] methyl ester + NADPH + H+ <=> Glutaryl-[acp] methyl ester + NADP+ (R10118, EC 1.3.1.10). Catalysed by enoyl-[acyl-carrier protein] reductase I: Gdia_3131.
6. Glutaryl-[acp] methyl ester <=> 3-Ketopimeloyl-[acp] methyl ester. Glutaryl-[acp] methyl ester + Malonyl-[acyl-carrier protein] <=> 3-Ketopimeloyl-[acp] methyl ester + CO2 + Acyl-carrier protein (R10119, EC 2.3.1.179). Catalysed by 3-oxoacyl-[acyl-carrier-protein] synthase II: Gdia_0997, Gdia_3408.
7. 3-Ketopimeloyl-[acp] methyl ester <=> 3-Hydroxypimeloyl-[acp] methyl ester. 3-Ketopimeloyl-[acp] methyl ester + NADPH + H+ <=> 3-Hydroxypimeloyl-[acp] methyl ester + NADP+ (R10120, EC 1.1.1.100). Catalysed by 3-oxoacyl-[acyl-carrier protein] reductase: Gdia_0886, Gdia_1121, Gdia_2299, Gdia_3406, Gdia_3514.
8. 3-Hydroxypimeloyl-[acp] methyl ester <=> Enoylpimeloyl-[acp] methyl ester. 3-Hydroxypimeloyl-[acp] methyl ester <=> Enoylpimeloyl-[acp] methyl ester + H2O (R10121, EC 4.2.1.59). Catalysed by 3-hydroxyacyl-[acyl-carrier-protein] dehydratase: Gdia_0362.
9. Enoylpimeloyl-[acp] methyl ester <=> Pimeloyl-[acyl-carrier protein] methyl ester. Enoylpimeloyl-[acp] methyl ester + NADPH + H+ <=> Pimeloyl-[acyl-carrier protein] methyl ester + NADP+ (R10122, EC 1.3.1.10). Catalysed by enoyl-[acyl-carrier protein] reductase I: Gdia_3131.
10. Pimeloyl-[acyl-carrier protein] methyl ester <=> Pimeloyl-[acyl-carrier protein]. Pimeloyl-[acyl-carrier protein] methyl ester + H2O <=> Pimeloyl-[acyl-carrier protein] + Methanol (R09725, EC 3.1.1.85). Catalysed by pimeloyl-[acyl-carrier protein] methyl ester esterase: Gdia_0143.

## Deoxyribonucleotide biosynthesis, ADP/GDP/CDP/UDP => dATP/dGTP/dCTP/dUTP (module M00053, complete in this genome)
1. ADP <=> dADP. dADP + Thioredoxin disulfide + H2O <=> Thioredoxin + ADP (R02017, EC 1.17.4.1). Catalysed by ribonucleoside-diphosphate reductase alpha chain: Gdia_0051, Gdia_1112; ribonucleoside-diphosphate reductase beta chain: Gdia_0052.
2. dADP <=> dATP. ATP + dADP <=> ADP + dATP (R01137, EC 2.7.4.6). Catalysed by nucleoside-diphosphate kinase: Gdia_0237.
3. New starting compound: GDP <=> dGDP. dGDP + Thioredoxin disulfide + H2O <=> GDP + Thioredoxin (R02019, EC 1.17.4.1). Catalysed by ribonucleoside-diphosphate reductase alpha chain: Gdia_0051, Gdia_1112; ribonucleoside-diphosphate reductase beta chain: Gdia_0052.
4. dGDP <=> dGTP. ATP + dGDP <=> ADP + dGTP (R01857, EC 2.7.4.6). Catalysed by nucleoside-diphosphate kinase: Gdia_0237.
5. New starting compound: CDP <=> dCDP. dCDP + Thioredoxin disulfide + H2O <=> Thioredoxin + CDP (R02024, EC 1.17.4.1). Catalysed by ribonucleoside-diphosphate reductase alpha chain: Gdia_0051, Gdia_1112; ribonucleoside-diphosphate reductase beta chain: Gdia_0052.
6. dCDP <=> dCTP. ATP + dCDP <=> ADP + dCTP (R02326, EC 2.7.4.6). Catalysed by nucleoside-diphosphate kinase: Gdia_0237.
7. New starting compound: UDP <=> dUDP. dUDP + Thioredoxin disulfide + H2O <=> Thioredoxin + UDP (R02018, EC 1.17.4.1). Catalysed by ribonucleoside-diphosphate reductase alpha chain: Gdia_0051, Gdia_1112; ribonucleoside-diphosphate reductase beta chain: Gdia_0052.
8. dUDP <=> dUTP. ATP + dUDP <=> ADP + dUTP (R02331, EC 2.7.4.6). Catalysed by nucleoside-diphosphate kinase: Gdia_0237.

## Gluconeogenesis, oxaloacetate => fructose-6P (module M00003, complete in this genome)
1. Oxaloacetate <=> Phosphoenolpyruvate. ATP + Oxaloacetate <=> ADP + Phosphoenolpyruvate + CO2 (R00341, EC 4.1.1.49). Catalysed by phosphoenolpyruvate carboxykinase (ATP): Gdia_1393.
2. Phosphoenolpyruvate <=> 2-Phospho-D-glycerate. 2-Phospho-D-glycerate <=> Phosphoenolpyruvate + H2O (R00658, EC 4.2.1.11). Catalysed by enolase 1/2/3: Gdia_0149.
3. 2-Phospho-D-glycerate <=> 3-Phospho-D-glycerate (R01518, EC 5.4.2.12). Catalysed by 2,3-bisphosphoglycerate-independent phosphoglycerate mutase: Gdia_3023.
4. 3-Phospho-D-glycerate <=> 3-Phospho-D-glyceroyl phosphate. ATP + 3-Phospho-D-glycerate <=> ADP + 3-Phospho-D-glyceroyl phosphate (R01512, EC 2.7.2.3). Catalysed by phosphoglycerate kinase: Gdia_0520.
5. 3-Phospho-D-glyceroyl phosphate <=> D-Glyceraldehyde 3-phosphate. D-Glyceraldehyde 3-phosphate + Orthophosphate + NAD+ <=> 3-Phospho-D-glyceroyl phosphate + NADH + H+ (R01061, EC 1.2.1.12). Catalysed by glyceraldehyde 3-phosphate dehydrogenase (phosphorylating): Gdia_0519.
6. D-Glyceraldehyde 3-phosphate <=> Glycerone phosphate (R01015, EC 5.3.1.1). Catalysed by triosephosphate isomerase (TIM): Gdia_0154.
7. Glycerone phosphate + D-Glyceraldehyde 3-phosphate <=> D-Fructose 1,6-bisphosphate. D-Fructose 1,6-bisphosphate <=> Glycerone phosphate + D-Glyceraldehyde 3-phosphate (R01068, EC 4.1.2.13). Catalysed by fructose-bisphosphate aldolase, class I: Gdia_1516.
8. D-Fructose 1,6-bisphosphate <=> D-Fructose 6-phosphate. D-Fructose 1,6-bisphosphate + H2O <=> D-Fructose 6-phosphate + Orthophosphate (R00762, EC 3.1.3.11). Catalysed by fructose-1,6-bisphosphatase II / sedoheptulose-1,7-bisphosphatase: Gdia_2503.

## PreQ1 biosynthesis, GTP => 7-Aminomethyl-7-deazaguanine (module M00988, complete in this genome)
1. GTP <=> Formamidopyrimidine nucleoside triphosphate. GTP + H2O <=> Formamidopyrimidine nucleoside triphosphate (R00428, EC 3.5.4.16). Catalysed by GTP cyclohydrolase IA: Gdia_1238.
2. Formamidopyrimidine nucleoside triphosphate <=> 2,5-Diaminopyrimidine nucleoside triphosphate. Formamidopyrimidine nucleoside triphosphate + H2O <=> 2,5-Diaminopyrimidine nucleoside triphosphate + Formate (R05046, EC 3.5.4.16). Catalysed by GTP cyclohydrolase IA: Gdia_1238.
3. 2,5-Diaminopyrimidine nucleoside triphosphate <=> 2,5-Diamino-6-(5'-triphosphoryl-3',4'-trihydroxy-2'-oxopentyl)-amino-4-oxopyrimidine (R05048, EC 3.5.4.16). Catalysed by GTP cyclohydrolase IA: Gdia_1238.
4. 2,5-Diamino-6-(5'-triphosphoryl-3',4'-trihydroxy-2'-oxopentyl)-amino-4-oxopyrimidine <=> 7,8-Dihydroneopterin 3'-triphosphate. 7,8-Dihydroneopterin 3'-triphosphate + H2O <=> 2,5-Diamino-6-(5'-triphosphoryl-3',4'-trihydroxy-2'-oxopentyl)-amino-4-oxopyrimidine (R04639, EC 3.5.4.16). Catalysed by GTP cyclohydrolase IA: Gdia_1238.
5. 7,8-Dihydroneopterin 3'-triphosphate <=> 6-Carboxy-5,6,7,8-tetrahydropterin. 7,8-Dihydroneopterin 3'-triphosphate + H2O <=> 6-Carboxy-5,6,7,8-tetrahydropterin + Acetaldehyde + Triphosphate (R09959, EC 4.1.2.50). Catalysed by 6-pyruvoyltetrahydropterin/6-carboxytetrahydropterin synthase: Gdia_3393.
6. 6-Carboxy-5,6,7,8-tetrahydropterin <=> 7-Carboxy-7-carbaguanine. 6-Carboxy-5,6,7,8-tetrahydropterin <=> 7-Carboxy-7-carbaguanine + Ammonia (R10002, EC 4.3.99.3). Catalysed by 7-carboxy-7-deazaguanine synthase: Gdia_3395.
7. 7-Carboxy-7-carbaguanine <=> 7-Cyano-7-carbaguanine. 2 ATP + Ammonia + 7-Carboxy-7-carbaguanine <=> 2 AMP + 2 Diphosphate + 7-Cyano-7-carbaguanine (R09978, EC 6.3.4.20). Catalysed by 7-cyano-7-deazaguanine synthase: Gdia_3394.
8. 7-Cyano-7-carbaguanine <=> 7-Aminomethyl-7-carbaguanine. 7-Aminomethyl-7-carbaguanine + 2 NADP+ <=> 7-Cyano-7-carbaguanine + 2 NADPH + 2 H+ (R07605, EC 1.7.1.13). Catalysed by 7-cyano-7-deazaguanine reductase: Gdia_1311.

## Shikimate pathway, phosphoenolpyruvate + erythrose-4P => chorismate (module M00022, complete in this genome)
1. Phosphoenolpyruvate + D-Erythrose 4-phosphate <=> 2-Dehydro-3-deoxy-D-arabino-heptonate 7-phosphate. Phosphoenolpyruvate + D-Erythrose 4-phosphate + H2O <=> 2-Dehydro-3-deoxy-D-arabino-heptonate 7-phosphate + Orthophosphate (R01826, EC 2.5.1.54). Catalysed by 3-deoxy-7-phosphoheptulonate synthase: Gdia_0432.
2. 2-Dehydro-3-deoxy-D-arabino-heptonate 7-phosphate <=> 3-Dehydroquinate. 2-Dehydro-3-deoxy-D-arabino-heptonate 7-phosphate <=> 3-Dehydroquinate + Orthophosphate (R03083, EC 4.2.3.4). Catalysed by shikimate kinase / 3-dehydroquinate synthase: Gdia_0403.
3. 3-Dehydroquinate <=> 3-Dehydroshikimate. 3-Dehydroquinate <=> 3-Dehydroshikimate + H2O (R03084, EC 4.2.1.10). Catalysed by 3-dehydroquinate dehydratase I: Gdia_1391; 3-dehydroquinate dehydratase II: Gdia_2054.
4. 3-Dehydroshikimate <=> Shikimate. Shikimate + NADP+ <=> 3-Dehydroshikimate + NADPH + H+ (R02413, EC 1.1.1.25). Catalysed by shikimate dehydrogenase: Gdia_3384.
5. Shikimate <=> Shikimate 3-phosphate. ATP + Shikimate <=> ADP + Shikimate 3-phosphate (R02412, EC 2.7.1.71). Catalysed by shikimate kinase / 3-dehydroquinate synthase: Gdia_0403.
6. Shikimate 3-phosphate <=> 5-O-(1-Carboxyvinyl)-3-phosphoshikimate. Phosphoenolpyruvate + Shikimate 3-phosphate <=> Orthophosphate + 5-O-(1-Carboxyvinyl)-3-phosphoshikimate (R03460, EC 2.5.1.19). Catalysed by 3-phosphoshikimate 1-carboxyvinyltransferase: Gdia_2915.
7. 5-O-(1-Carboxyvinyl)-3-phosphoshikimate <=> Chorismate. 5-O-(1-Carboxyvinyl)-3-phosphoshikimate <=> Chorismate + Orthophosphate (R01714, EC 4.2.3.5). Catalysed by chorismate synthase: Gdia_3132.

## UDP-MurNAc biosynthesis, Fru-6P => UDP-MurNAc (module M00995, complete in this genome)
1. D-Fructose 6-phosphate <=> D-Glucosamine 6-phosphate. L-Glutamine + D-Fructose 6-phosphate <=> L-Glutamate + D-Glucosamine 6-phosphate (R00768, EC 2.6.1.16). Catalysed by glutamine---fructose-6-phosphate transaminase (isomerizing): Gdia_0008.
2. D-Glucosamine 6-phosphate <=> alpha-D-Glucosamine 1-phosphate. alpha-D-Glucosamine 1-phosphate <=> D-Glucosamine 6-phosphate (R02060, EC 5.4.2.10). Catalysed by phosphoglucosamine mutase: Gdia_1205.
3. alpha-D-Glucosamine 1-phosphate <=> N-Acetyl-alpha-D-glucosamine 1-phosphate. Acetyl-CoA + alpha-D-Glucosamine 1-phosphate <=> CoA + N-Acetyl-alpha-D-glucosamine 1-phosphate (R05332, EC 2.3.1.157). Catalysed by bifunctional UDP-N-acetylglucosamine pyrophosphorylase / glucosamine-1-phosphate N-acetyltransferase: Gdia_0007.
4. N-Acetyl-alpha-D-glucosamine 1-phosphate <=> UDP-N-acetyl-alpha-D-glucosamine. UTP + N-Acetyl-alpha-D-glucosamine 1-phosphate <=> Diphosphate + UDP-N-acetyl-alpha-D-glucosamine (R00416, EC 2.7.7.23). Catalysed by bifunctional UDP-N-acetylglucosamine pyrophosphorylase / glucosamine-1-phosphate N-acetyltransferase: Gdia_0007.
5. UDP-N-acetyl-alpha-D-glucosamine <=> UDP-N-acetyl-3-(1-carboxyvinyl)-D-glucosamine. Phosphoenolpyruvate + UDP-N-acetyl-alpha-D-glucosamine <=> UDP-N-acetyl-3-(1-carboxyvinyl)-D-glucosamine + Orthophosphate (R00660, EC 2.5.1.7). Catalysed by UDP-N-acetylglucosamine 1-carboxyvinyltransferase: Gdia_2142.
6. UDP-N-acetyl-3-(1-carboxyvinyl)-D-glucosamine <=> UDP-N-acetylmuramate. UDP-N-acetylmuramate + NAD+ <=> UDP-N-acetyl-3-(1-carboxyvinyl)-D-glucosamine + NADH + H+ (R03191, EC 1.3.1.98). Catalysed by UDP-N-acetylmuramate dehydrogenase: Gdia_3168. Alternatively: UDP-N-acetylmuramate + NADP+ <=> UDP-N-acetyl-3-(1-carboxyvinyl)-D-glucosamine + NADPH + H+ (R03192, EC 1.3.1.98). Catalysed by UDP-N-acetylmuramate dehydrogenase: Gdia_3168.

## Tryptophan biosynthesis, chorismate => tryptophan (module M00023, complete in this genome)
1. Chorismate <=> Anthranilate. Chorismate + Ammonia <=> Anthranilate + Pyruvate + H2O (R00985, EC 4.1.3.27). Catalysed by anthranilate synthase component I: Gdia_0156; anthranilate synthase component II: Gdia_0157. Alternatively: Chorismate + L-Glutamine <=> Anthranilate + Pyruvate + L-Glutamate (R00986, EC 4.1.3.27). Catalysed by anthranilate synthase component I: Gdia_0156; anthranilate synthase component II: Gdia_0157.
2. Anthranilate <=> N-(5-Phospho-D-ribosyl)anthranilate. N-(5-Phospho-D-ribosyl)anthranilate + Diphosphate <=> Anthranilate + 5-Phospho-alpha-D-ribose 1-diphosphate (R01073, EC 2.4.2.18). Catalysed by anthranilate phosphoribosyltransferase: Gdia_0158.
3. N-(5-Phospho-D-ribosyl)anthranilate <=> 1-(2-Carboxyphenylamino)-1-deoxy-D-ribulose 5-phosphate (R03509, EC 5.3.1.24). Catalysed by phosphoribosylanthranilate isomerase: Gdia_2035.
4. 1-(2-Carboxyphenylamino)-1-deoxy-D-ribulose 5-phosphate <=> Indoleglycerol phosphate. 1-(2-Carboxyphenylamino)-1-deoxy-D-ribulose 5-phosphate <=> Indoleglycerol phosphate + CO2 + H2O (R03508, EC 4.1.1.48). Catalysed by indole-3-glycerol phosphate synthase: Gdia_0159.
5. Indoleglycerol phosphate <=> L-Tryptophan. L-Serine + Indoleglycerol phosphate <=> L-Tryptophan + D-Glyceraldehyde 3-phosphate + H2O (R02722, EC 4.2.1.20). Catalysed by tryptophan synthase alpha chain: Gdia_1965; tryptophan synthase beta chain: Gdia_1966.

## Ornithine biosynthesis, glutamate => ornithine (module M00028, complete in this genome)
1. L-Glutamate <=> N-Acetyl-L-glutamate. Acetyl-CoA + L-Glutamate <=> CoA + N-Acetyl-L-glutamate (R00259, EC 2.3.1.1). Catalysed by glutamate N-acetyltransferase / amino-acid N-acetyltransferase: Gdia_1222.
2. N-Acetyl-L-glutamate <=> N-Acetyl-L-glutamate 5-phosphate. ATP + N-Acetyl-L-glutamate <=> ADP + N-Acetyl-L-glutamate 5-phosphate (R02649, EC 2.7.2.8). Catalysed by acetylglutamate kinase: Gdia_0352.
3. N-Acetyl-L-glutamate 5-phosphate <=> N-Acetyl-L-glutamate 5-semialdehyde. N-Acetyl-L-glutamate 5-semialdehyde + Orthophosphate + NADP+ <=> N-Acetyl-L-glutamate 5-phosphate + NADPH + H+ (R03443, EC 1.2.1.38). Catalysed by N-acetyl-gamma-glutamyl-phosphate reductase: Gdia_0478.
4. N-Acetyl-L-glutamate 5-semialdehyde <=> N-Acetylornithine. N-Acetylornithine + 2-Oxoglutarate <=> N-Acetyl-L-glutamate 5-semialdehyde + L-Glutamate (R02283, EC 2.6.1.11). Catalysed by acetylornithine/N-succinyldiaminopimelate aminotransferase: Gdia_2165.
5. N-Acetylornithine <=> L-Ornithine. N-Acetylornithine + H2O <=> Acetate + L-Ornithine (R00669, EC 3.5.1.16). Catalysed by acetylornithine deacetylase: Gdia_1544. Alternatively: N-Acetylornithine + L-Glutamate <=> L-Ornithine + N-Acetyl-L-glutamate (R02282, EC 2.3.1.35). Catalysed by glutamate N-acetyltransferase / amino-acid N-acetyltransferase: Gdia_1222.

## Pyrimidine degradation, uracil => beta-alanine, thymine => 3-aminoisobutanoate (module M00046, complete in this genome)
1. Uracil <=> 5,6-Dihydrouracil. 5,6-Dihydrouracil + NAD+ <=> Uracil + NADH + H+ (R00977, EC 1.3.1.1). Catalysed by dihydropyrimidine dehydrogenase (NAD+) subunit PreT: Gdia_2198; dihydropyrimidine dehydrogenase (NAD+) subunit PreA: Gdia_2199.
2. 5,6-Dihydrouracil <=> 3-Ureidopropionate. 5,6-Dihydrouracil + H2O <=> 3-Ureidopropionate (R02269, EC 3.5.2.2). Catalysed by dihydropyrimidinase: Gdia_0227, Gdia_0931.
3. 3-Ureidopropionate <=> beta-Alanine. 3-Ureidopropionate + H2O <=> beta-Alanine + CO2 + Ammonia (R00905, EC 3.5.1.6). Catalysed by beta-ureidopropionase / N-carbamoyl-L-amino-acid hydrolase: Gdia_0228, Gdia_2278.
4. New starting compound: Thymine <=> (R)-5,6-Dihydrothymine. (R)-5,6-Dihydrothymine + NAD+ <=> Thymine + NADH + H+ (R11026, EC 1.3.1.1). Catalysed by dihydropyrimidine dehydrogenase (NAD+) subunit PreT: Gdia_2198; dihydropyrimidine dehydrogenase (NAD+) subunit PreA: Gdia_2199.
5. (R)-5,6-Dihydrothymine <=> (R)-3-Ureidoisobutyrate. (R)-5,6-Dihydrothymine + H2O <=> (R)-3-Ureidoisobutyrate (R03055, EC 3.5.2.2). Catalysed by dihydropyrimidinase: Gdia_0227, Gdia_0931.
6. (R)-3-Ureidoisobutyrate <=> (R)-3-Amino-2-methylpropanoate. (R)-3-Ureidoisobutyrate + H2O <=> (R)-3-Amino-2-methylpropanoate + CO2 + Ammonia (R04666, EC 3.5.1.6). Catalysed by beta-ureidopropionase / N-carbamoyl-L-amino-acid hydrolase: Gdia_0228, Gdia_2278.

## Threonine biosynthesis, aspartate => homoserine => threonine (module M00018, complete in this genome)
1. L-Aspartate <=> 4-Phospho-L-aspartate. Reaction R00480 (Gdia_0132), as in step 1 of module M00016.
2. 4-Phospho-L-aspartate <=> L-Aspartate 4-semialdehyde. Reaction R02291 (Gdia_2110), as in step 2 of module M00016.
3. L-Aspartate 4-semialdehyde <=> L-Homoserine. L-Homoserine + NAD+ <=> L-Aspartate 4-semialdehyde + NADH + H+ (R01773, EC 1.1.1.3). Catalysed by homoserine dehydrogenase: Gdia_2504. Alternatively: L-Homoserine + NADP+ <=> L-Aspartate 4-semialdehyde + NADPH + H+ (R01775, EC 1.1.1.3). Catalysed by homoserine dehydrogenase: Gdia_2504.
4. L-Homoserine <=> O-Phospho-L-homoserine. ATP + L-Homoserine <=> ADP + O-Phospho-L-homoserine (R01771, EC 2.7.1.39). Catalysed by homoserine kinase type II: Gdia_3266.
5. O-Phospho-L-homoserine <=> L-Threonine. O-Phospho-L-homoserine + H2O <=> L-Threonine + Orthophosphate (R01466, EC 4.2.3.1). Catalysed by threonine synthase: Gdia_0308.

## Pyrimidine deoxyribonucleotide biosynthesis, UDP => dTTP (module M00938, complete in this genome)
1. UDP <=> dUDP. Reaction R02018 (Gdia_0051, Gdia_1112, Gdia_0052), as in step 7 of module M00053.
2. dUDP <=> dUTP. Reaction R02331 (Gdia_0237), as in step 8 of module M00053.
3. dUTP <=> dUMP. dUTP + H2O <=> dUMP + Diphosphate (R02100, EC 3.6.1.23). Catalysed by dUTP diphosphatase: Gdia_3547.
4. dUMP <=> dTMP. 5,10-Methylenetetrahydrofolate + dUMP + NADPH + H+ <=> Tetrahydrofolate + dTMP + NADP+ (R06613, EC 2.1.1.148). Catalysed by thymidylate synthase (FAD): Gdia_1151.
5. dTMP <=> dTDP. ATP + dTMP <=> ADP + dTDP (R02094, EC 2.7.4.9). Catalysed by dTMP kinase: Gdia_0027.
6. dTDP <=> dTTP. ATP + dTDP <=> ADP + dTTP (R02093, EC 2.7.4.6). Catalysed by nucleoside-diphosphate kinase: Gdia_0237.

## Guanine ribonucleotide biosynthesis, IMP => GDP,GTP (module M00050, complete in this genome)
1. IMP <=> Xanthosine 5'-phosphate. IMP + NAD+ + H2O <=> Xanthosine 5'-phosphate + NADH + H+ (R01130, EC 1.1.1.205). Catalysed by IMP dehydrogenase: Gdia_0040.
2. Xanthosine 5'-phosphate <=> GMP. ATP + Xanthosine 5'-phosphate + Ammonia <=> AMP + Diphosphate + GMP (R01230, EC 6.3.5.2). Catalysed by GMP synthase (glutamine-hydrolysing): Gdia_3211. Alternatively: ATP + Xanthosine 5'-phosphate + L-Glutamine + H2O <=> AMP + Diphosphate + GMP + L-Glutamate (R01231, EC 6.3.5.2). Catalysed by GMP synthase (glutamine-hydrolysing): Gdia_3211.
3. GMP <=> GDP. ATP + GMP <=> ADP + GDP (R00332, EC 2.7.4.8). Catalysed by guanylate kinase: Gdia_1845.
4. GDP <=> GTP. ATP + GDP <=> ADP + GTP (R00330, EC 2.7.4.6). Catalysed by nucleoside-diphosphate kinase: Gdia_0237.

## Pyrimidine ribonucleotide biosynthesis, UMP => UDP/UTP,CDP/CTP (module M00052, complete in this genome)
1. UMP <=> UDP. ATP + UMP <=> ADP + UDP (R00158, EC 2.7.4.22). Catalysed by uridylate kinase: Gdia_0371.
2. UDP <=> UTP. ATP + UDP <=> ADP + UTP (R00156, EC 2.7.4.6). Catalysed by nucleoside-diphosphate kinase: Gdia_0237.
3. UTP <=> CTP. ATP + UTP + Ammonia <=> ADP + Orthophosphate + CTP (R00571, EC 6.3.4.2). Catalysed by CTP synthase: Gdia_0152. Alternatively: ATP + UTP + L-Glutamine + H2O <=> ADP + Orthophosphate + CTP + L-Glutamate (R00573, EC 6.3.4.2). Catalysed by CTP synthase: Gdia_0152.
4. CTP <=> CDP. ATP + CDP <=> ADP + CTP (R00570, EC 2.7.4.6). Catalysed by nucleoside-diphosphate kinase: Gdia_0237.

## NAD biosynthesis, aspartate => quinolinate => NAD (module M00115, complete in this genome)
1. L-Aspartate <=> Iminoaspartate. L-Aspartate + Oxygen <=> Iminoaspartate + Hydrogen peroxide (R00481, EC 1.4.3.16). Catalysed by L-aspartate oxidase: Gdia_1428.
2. Iminoaspartate <=> Quinolinate. Quinolinate + 2 H2O + Orthophosphate <=> Iminoaspartate + Glycerone phosphate (R04292, EC 2.5.1.72). Catalysed by quinolinate synthase: Gdia_1429.
3. Quinolinate <=> Nicotinate D-ribonucleotide. Nicotinate D-ribonucleotide + Diphosphate + CO2 <=> Quinolinate + 5-Phospho-alpha-D-ribose 1-diphosphate (R03348, EC 2.4.2.19). Catalysed by nicotinate-nucleotide pyrophosphorylase (carboxylating): Gdia_1427.
4. Nicotinate D-ribonucleotide <=> Deamino-NAD+. ATP + Nicotinate D-ribonucleotide <=> Diphosphate + Deamino-NAD+ (R03005, EC 2.7.7.18). Catalysed by nicotinate-nucleotide adenylyltransferase: Gdia_1083.
5. Deamino-NAD+ <=> NAD+. ATP + Deamino-NAD+ + L-Glutamine + H2O <=> AMP + Diphosphate + NAD+ + L-Glutamate (R00257, EC 6.3.5.1). Catalysed by NAD+ synthase (glutamine-hydrolysing): Gdia_1103.

## Coenzyme A biosynthesis, pantothenate => CoA (module M00120, complete in this genome)
1. Pantothenate <=> D-4'-Phosphopantothenate. ATP + Pantothenate <=> ADP + D-4'-Phosphopantothenate (R03018, EC 2.7.1.33). Catalysed by type I pantothenate kinase: Gdia_0511.
2. D-4'-Phosphopantothenate <=> (R)-4'-Phosphopantothenoyl-L-cysteine. CTP + D-4'-Phosphopantothenate + L-Cysteine <=> CMP + Diphosphate + (R)-4'-Phosphopantothenoyl-L-cysteine (R04231, EC 6.3.2.5). Catalysed by phosphopantothenoylcysteine decarboxylase / phosphopantothenate---cysteine ligase: Gdia_3548.
3. (R)-4'-Phosphopantothenoyl-L-cysteine <=> Pantetheine 4'-phosphate. (R)-4'-Phosphopantothenoyl-L-cysteine <=> Pantetheine 4'-phosphate + CO2 (R03269, EC 4.1.1.36). Catalysed by phosphopantothenoylcysteine decarboxylase / phosphopantothenate---cysteine ligase: Gdia_3548.
4. Pantetheine 4'-phosphate <=> Dephospho-CoA. ATP + Pantetheine 4'-phosphate <=> Diphosphate + Dephospho-CoA (R03035, EC 2.7.7.3). Catalysed by pantetheine-phosphate adenylyltransferase: Gdia_0541.
5. Dephospho-CoA <=> CoA. ATP + Dephospho-CoA <=> ADP + CoA (R00130, EC 2.7.1.24). Catalysed by dephospho-CoA kinase: Gdia_3385.

## Biotin biosynthesis, pimeloyl-ACP/CoA => biotin (module M00123, complete in this genome)
1. Pimeloyl-[acyl-carrier protein] <=> 8-Amino-7-oxononanoate. Pimeloyl-[acyl-carrier protein] + L-Alanine <=> 8-Amino-7-oxononanoate + Acyl-carrier protein + CO2 (R10124, EC 2.3.1.47). Catalysed by 8-amino-7-oxononanoate synthase: Gdia_0142.
2. New starting compound: Pimeloyl-CoA <=> 8-Amino-7-oxononanoate. Pimeloyl-CoA + L-Alanine <=> 8-Amino-7-oxononanoate + CoA + CO2 (R03210, EC 2.3.1.47). Catalysed by 8-amino-7-oxononanoate synthase: Gdia_0142.
3. 8-Amino-7-oxononanoate <=> 7,8-Diaminononanoate. S-Adenosyl-L-methionine + 8-Amino-7-oxononanoate <=> S-Adenosyl-4-methylthio-2-oxobutanoate + 7,8-Diaminononanoate (R03231, EC 2.6.1.62). Catalysed by adenosylmethionine---8-amino-7-oxononanoate aminotransferase: Gdia_0141.
4. 7,8-Diaminononanoate <=> Dethiobiotin. ATP + 7,8-Diaminononanoate + CO2 <=> ADP + Orthophosphate + Dethiobiotin (R03182, EC 6.3.3.3). Catalysed by dethiobiotin synthetase: Gdia_0144.
5. Dethiobiotin <=> Biotin. Dethiobiotin + Sulfur donor + 2 S-Adenosyl-L-methionine + 2 e- + 2 H+ <=> Biotin + 2 L-Methionine + 2 5'-Deoxyadenosine (R01078, EC 2.8.1.6). Catalysed by biotin synthase: Gdia_3396.

## Galactonate degradation, De Ley-Doudoroff pathway, galactonate => glycerate-3P (module M00552, complete in this genome)
1. D-Galactonate <=> 2-Dehydro-3-deoxy-D-galactonate. D-Galactonate <=> 2-Dehydro-3-deoxy-D-galactonate + H2O (R03033, EC 4.2.1.6). Catalysed by galactonate dehydratase: Gdia_0390.
2. 2-Dehydro-3-deoxy-D-galactonate <=> 2-Dehydro-3-deoxy-6-phospho-D-galactonate. ATP + 2-Dehydro-3-deoxy-D-galactonate <=> ADP + 2-Dehydro-3-deoxy-6-phospho-D-galactonate (R03387, EC 2.7.1.58). Catalysed by 2-dehydro-3-deoxygalactonokinase: Gdia_0392.
3. 2-Dehydro-3-deoxy-6-phospho-D-galactonate <=> D-Glyceraldehyde 3-phosphate. 2-Dehydro-3-deoxy-6-phospho-D-galactonate <=> Pyruvate + D-Glyceraldehyde 3-phosphate (R01064, EC 4.1.2.21). Catalysed by 2-dehydro-3-deoxyphosphogalactonate aldolase: Gdia_0391.
4. D-Glyceraldehyde 3-phosphate <=> 3-Phospho-D-glyceroyl phosphate. Reaction R01061 (Gdia_0519), as in step 5 of module M00003.
5. 3-Phospho-D-glyceroyl phosphate <=> 3-Phospho-D-glycerate. Reaction R01512 (Gdia_0520), as in step 4 of module M00003.

## Molybdenum cofactor biosynthesis, GTP => molybdenum cofactor (module M00880, complete in this genome)
1. GTP <=> (8S)-3',8-Cyclo-7,8-dihydroguanosine 5'-triphosphate. GTP + S-Adenosyl-L-methionine + Reduced acceptor <=> (8S)-3',8-Cyclo-7,8-dihydroguanosine 5'-triphosphate + 5'-Deoxyadenosine + L-Methionine + Acceptor (R09394, EC 4.1.99.22). Catalysed by GTP 3',8-cyclase: Gdia_0124.
2. (8S)-3',8-Cyclo-7,8-dihydroguanosine 5'-triphosphate <=> Precursor Z. (8S)-3',8-Cyclo-7,8-dihydroguanosine 5'-triphosphate + H2O <=> Precursor Z + Diphosphate (R11372, EC 4.6.1.17). Catalysed by cyclic pyranopterin monophosphate synthase: Gdia_0160.
3. Precursor Z <=> Molybdopterin. Precursor Z + 2 Thiocarboxy-[sulfur-carrier protein] <=> Molybdopterin + 2 Sulfur-carrier protein (R09395, EC 2.8.1.12). Catalysed by molybdopterin synthase catalytic subunit: Gdia_0050.
4. Molybdopterin <=> Adenylated molybdopterin. ATP + Molybdopterin <=> Diphosphate + Adenylated molybdopterin (R09726, EC 2.7.7.75). Catalysed by molybdopterin adenylyltransferase: Gdia_1246.
5. Adenylated molybdopterin <=> Molybdoenzyme molybdenum cofactor. Adenylated molybdopterin + Molybdate <=> Molybdoenzyme molybdenum cofactor + AMP + H2O (R09735, EC 2.10.1.1). Catalysed by molybdopterin molybdotransferase: Gdia_0146.

## Adenine ribonucleotide biosynthesis, IMP => ADP,ATP (module M00049, complete in this genome)
1. IMP <=> N6-(1,2-Dicarboxyethyl)-AMP. GTP + IMP + L-Aspartate <=> GDP + Orthophosphate + N6-(1,2-Dicarboxyethyl)-AMP (R01135, EC 6.3.4.4). Catalysed by adenylosuccinate synthase: Gdia_0475.
2. N6-(1,2-Dicarboxyethyl)-AMP <=> AMP. N6-(1,2-Dicarboxyethyl)-AMP <=> Fumarate + AMP (R01083, EC 4.3.2.2). Catalysed by adenylosuccinate lyase: Gdia_0179.
3. AMP <=> ADP. ATP + AMP <=> 2 ADP (R00127, EC 2.7.4.3). Catalysed by adenylate kinase: Gdia_2987.
4. ADP <=> ATP. ATP + NDP <=> ADP + Nucleoside triphosphate (R00331, EC 2.7.4.6). Catalysed by nucleoside-diphosphate kinase: Gdia_0237.

## Glycine cleavage system (module M00621, complete in this genome)
1. Glycine + Lipoylprotein <=> [Protein]-S8-aminomethyldihydrolipoyllysine + CO2 (R03425, EC 1.4.4.2). Catalysed by glycine cleavage system P protein (glycine dehydrogenase): Gdia_0532.
2. [Protein]-S8-aminomethyldihydrolipoyllysine + Tetrahydrofolate <=> Dihydrolipoylprotein + 5,10-Methylenetetrahydrofolate + Ammonia (R04125, EC 2.1.2.10). Catalysed by glycine cleavage system T protein (aminomethyltransferase): Gdia_0534.
3. Dihydrolipoylprotein <=> Lipoylprotein. Dihydrolipoylprotein + NAD+ <=> Lipoylprotein + NADH + H+ (R03815, EC 1.8.1.4). Catalysed by dihydrolipoyl dehydrogenase: Gdia_0164, Gdia_2120.
4. From the substrate of step 2: Glycine + Tetrahydrofolate <=> Ammonia + 5,10-Methylenetetrahydrofolate. Glycine + Tetrahydrofolate + NAD+ <=> 5,10-Methylenetetrahydrofolate + Ammonia + CO2 + NADH + H+ (R01221, EC 1.4.1.27). Catalysed by glycine cleavage system P protein (glycine dehydrogenase): Gdia_0532; dihydrolipoyl dehydrogenase: Gdia_0164, Gdia_2120; glycine cleavage system T protein (aminomethyltransferase): Gdia_0534; glycine cleavage system H protein: Gdia_0533.

## Leucine biosynthesis, 2-oxoisovalerate => 2-oxoisocaproate (module M00432, complete in this genome)
1. 3-Methyl-2-oxobutanoic acid + Acetyl-CoA <=> alpha-Isopropylmalate. alpha-Isopropylmalate + CoA <=> Acetyl-CoA + 3-Methyl-2-oxobutanoic acid + H2O (R01213, EC 2.3.3.13). Catalysed by 2-isopropylmalate synthase: Gdia_0586.
2. alpha-Isopropylmalate => (2R,3S)-3-Isopropylmalate. alpha-Isopropylmalate <=> 2-Isopropylmaleate + H2O (R03968, EC 4.2.1.33). Catalysed by 3-isopropylmalate/(R)-2-methylmalate dehydratase large subunit: Gdia_3280; 3-isopropylmalate/(R)-2-methylmalate dehydratase small subunit: Gdia_3281. Then: (2R,3S)-3-Isopropylmalate <=> 2-Isopropylmaleate + H2O (R04001, EC 4.2.1.33). Catalysed by 3-isopropylmalate/(R)-2-methylmalate dehydratase large subunit: Gdia_3280; 3-isopropylmalate/(R)-2-methylmalate dehydratase small subunit: Gdia_3281.
3. (2R,3S)-3-Isopropylmalate <=> 4-Methyl-2-oxopentanoate. (2R,3S)-3-Isopropylmalate + NAD+ <=> (2S)-2-Isopropyl-3-oxosuccinate + NADH + H+ (R04426, EC 1.1.1.85). Catalysed by 3-isopropylmalate dehydrogenase: Gdia_3282. Then: 4-Methyl-2-oxopentanoate + CO2 <=> (2S)-2-Isopropyl-3-oxosuccinate (R01652). Non-enzymatic.

## Fatty acid biosynthesis, initiation (module M00082, complete in this genome)
1. Acetyl-CoA <=> Malonyl-CoA. ATP + Acetyl-CoA + HCO3- <=> ADP + Orthophosphate + Malonyl-CoA (R00742, EC 6.4.1.2). Catalysed by acetyl-CoA carboxylase, biotin carboxylase subunit: Gdia_2052, Gdia_2270; acetyl-CoA carboxylase carboxyl transferase subunit alpha: Gdia_0400; acetyl-CoA carboxylase carboxyl transferase subunit beta: Gdia_1964; acetyl-CoA carboxylase biotin carboxyl carrier protein: Gdia_2053, Gdia_2269, Gdia_2271.
2. Malonyl-CoA <=> Malonyl-[acyl-carrier protein]. Malonyl-CoA + Acyl-carrier protein <=> CoA + Malonyl-[acyl-carrier protein] (R01626, EC 2.3.1.39). Catalysed by [acyl-carrier-protein] S-malonyltransferase: Gdia_3405.
3. From the substrate of step 1: Acetyl-CoA <=> Acetyl-[acyl-carrier protein]. Reaction R01624. No gene is listed for this step.
4. Acetyl-[acyl-carrier protein] + Malonyl-[acyl-carrier protein] <=> Acetoacetyl-[acp]. Reaction R04355 (Gdia_0997, Gdia_3408), as in step 1 of module M00083.
* Alternative to steps 3-4: Acetyl-CoA + Malonyl-[acyl-carrier protein] <=> Acetoacetyl-[acp]. Acetyl-CoA + Malonyl-[acyl-carrier protein] <=> Acetoacetyl-[acp] + CoA + CO2 (R10707, EC 2.3.1.180). Catalysed by 3-oxoacyl-[acyl-carrier-protein] synthase III: Gdia_3293.
